Model Exported from COBRA Toolbox (emilpaulitz/PCM): Starch and sucrose metabolism
Organism: an organism or community that the file does not name
24 reactions and 23 genes.

- beta-D-glucose 6-phosphate ⇌ Glucose 1-phosphate in the chloroplast. Phosphoglucomutase (EC 5.4.2.2), encoded by ATJea_5G50700.
- 2 H+, proton + Glucose 1-phosphate ⇌ D-Glucose 6-phosphate in the chloroplast. alpha-D-glucose 1,6-phosphomutase (EC 5.4.2.2), encoded by ATJea_5G50700.
- D-Glucose 6-phosphate ⇌ D-Fructose 6-phosphate in the chloroplast. D-glucose-6-phosphate aldose-ketose-isomerase (EC 5.3.1.9), encoded by ATJea_4G31440.
- UDP-Glucose + D-Fructose 6-phosphate → Uridine diphosphate + H+, proton + Sucrose 6'-phosphate in the chloroplast. UDP-glucose:D-fructose-6-phosphate 2-alpha-D-glucosyltransferase (EC 2.4.1.14), no gene assigned. Evidence and GPR from Uniprot or BRENDA
- UDP-Glucose + D-Fructose ⇌ Uridine diphosphate + H+, proton + Sucrose in the chloroplast. UDP-glucose:D-fructose 2-alpha-D-glucosyltransferase (EC 2.4.1.13), encoded by At5g49190. Evidence and GPR from Uniprot or BRENDA
- Uridine triphosphate + H+, proton + Glucose 1-phosphate ⇌ Diphosphate, Pyrophosphate + UDP-Glucose in the chloroplast. UDPG pyrophosphorylase (EC 2.7.7.9), encoded by ATJea_3G51440.
- UDP-Glucose + Starch, X+1 glucose units → Uridine diphosphate + H+, proton + Starch, X+2 glucose units in the chloroplast. UDP-glucose:glycogen 4-alpha-D-glucosyltransferase (EC 2.4.1.242), encoded by ATJea_1G39300.
- Adenosine 5-triphosphate + H+, proton + Glucose 1-phosphate → Diphosphate, Pyrophosphate + ADP-Glucose in the chloroplast. G1P adenylyltransferase (EC 2.7.7.27), encoded by (ATJea_1G14490 and ATJea_2G21410) or (ATJea_1G14490 and ATJea_5G26910) or (ATJea_2G21410 and ATJea_5G47420) or (ATJea_5G26910 and ATJea_5G47420) or (ATJea_1G14490 and At1g27680) or (ATJea_5G47420 and At1g27680).
- H2O, water + ADP-Glucose → Adenosine 5-diphosphate + H+, proton + Starch, X+1 glucose units in the chloroplast. starch synthase (EC 2.4.1.21), encoded by ATJea_3G10200 or ATJea_5G31090.
- Adenosine 5-triphosphate + H+, proton + D-Fructose → Adenosine 5-diphosphate + D-Fructose 6-phosphate in the chloroplast. ATP:D-fructose 6-phosphotransferase (EC 2.7.1.1, 2.7.1.4), encoded by At1g66430.
- ADP-Glucose + Starch, X+1 glucose units → Adenosine 5-diphosphate + H+, proton + Starch, X+2 glucose units in the chloroplast. starch synthase (EC 2.4.1.21), encoded by ATJea_3G10200 or ATJea_5G31090.
- ADP-Glucose + Starch, X+2 glucose units → Adenosine 5-diphosphate + H+, proton + Starch, X+3 glucose units in the chloroplast. starch synthase (EC 2.4.1.21), encoded by ATJea_3G10200 or ATJea_5G31090.
- H2O, water + Starch, X+3 glucose units → Maltose + Starch, X+1 glucose units in the chloroplast. amylase (EC 3.2.1.1, 3.2.1.2), encoded by (ATJea_1G62450 and ATJea_3G33090) or (ATJea_1G62450 and ATJea_4G10570) or (ATJea_1G62450 and At2g32290) or (ATJea_1G62450 and At4g15210) or (ATJea_1G62450 and At4g17090) or (ATJea_1G62450 and At5g18670).
- Maltose + Starch, X+1 glucose units → Glucose + Starch, X+2 glucose units in the chloroplast. disproportionating enzyme (EC 2.4.1.25), encoded by ATJea_5G63570.
- Maltose + Starch, X+2 glucose units → Glucose + Starch, X+3 glucose units in the chloroplast. disproportionating enzyme (EC 2.4.1.25), encoded by ATJea_5G63570.
- 2 Starch, X+3 glucose units → Glucose + Starch, X+5 glucose units in the chloroplast. disproportionating enzyme (EC 2.4.1.25), encoded by ATJea_5G63570.
- H2O, water + Starch, X+5 glucose units → Maltose + Starch, X+3 glucose units in the chloroplast. amylase (EC 3.2.1.1, 3.2.1.2), encoded by (ATJea_1G62450 and ATJea_3G33090) or (ATJea_1G62450 and ATJea_4G10570) or (ATJea_1G62450 and At2g32290) or (ATJea_1G62450 and At4g15210) or (ATJea_1G62450 and At4g17090) or (ATJea_1G62450 and At5g18670).
- Orthophosphate + Starch, X+3 glucose units ⇌ Glucose 1-phosphate + Starch, X+2 glucose units in the chloroplast. 1,4-alpha-D-Glucan:orthophosphate alpha-D-glucosyltransferase (EC 3.2.1.1, 2.4.1.1), encoded by ATJea_1G62450.
- Orthophosphate + Starch, X+2 glucose units → Glucose 1-phosphate + Starch, X+1 glucose units in the chloroplast. (starch) phosphorylase (EC 3.2.1.1, 2.4.1.1), encoded by ATJea_1G62450 and At3g46970.
- UDP-Glucose + Starch, X+2 glucose units → Uridine diphosphate + H+, proton + Starch, X+3 glucose units in the chloroplast. UDP-glucose:glycogen 4-alpha-D-glucosyltransferase (EC 2.4.1.242), encoded by ATJea_1G39300.
- H2O, water + ADP-Glucose → Adenosine 5-monophosphate + 2 H+, proton + Glucose 1-phosphate in the chloroplast. ADP-glucose glucose-1-phosphohydrolase (EC 3.6.1.21), encoded by At4g11980. Imported from aragem model, gpr from Uniprot
- H2O, water + Sucrose → Glucose + D-Fructose in the chloroplast. sucrose glucohydrolase (EC 3.2.1.10, 3.2.1.20, 3.2.1.26, 3.2.1.48), no gene assigned. Evidence and GPR from Uniprot or BRENDA
- H2O, water + Sucrose 6'-phosphate → Orthophosphate + 2 H+, proton + Sucrose in the chloroplast. sucrose-6F-phosphate phosphohydrolase (EC 3.1.3.24), no gene assigned. Evidence and GPR from Uniprot or BRENDA
- H2O, water + alpha,alpha'-Trehalose 6-phosphate → Orthophosphate + 2 H+, proton + alpha,alpha-Trehalose in the chloroplast. trehalose-6-phosphate phosphohydrolase (EC 3.1.3.12), no gene assigned. Imported from aragem model, gpr from Uniprot